1952283.0 (lanl/friendlyNets): Methane metabolism
Organism: Ruminococcaceae bacterium UBA1417
3 reactions and 3 genes.
The model file names no subsystems; reactions are grouped by the subsystem or pathway that their identifiers have in BiGG, VMH, KEGG or MetaCyc, so a group may be only a fragment of its pathway.

- D-fructose-6-phosphate + ATP => D-fructose-1,6-bisphosphate + ADP + H+ in the cytosol. ATP:D-fructose-6-phosphate 1-phosphotransferase (EC 2.7.1.11), encoded by MCX7658548.1 or MCX7658054.1.
- D-fructose-1,6-bisphosphate <=> Glycerone-phosphate + Glyceraldehyde3-phosphate in the cytosol. D-fructose-1,6-bisphosphate D-glyceraldehyde-3-phosphate-lyase (glycerone-phosphate-forming) (EC 4.1.2.13), encoded by MCX7657884.1.
- Formaldehyde + GSH <=> S-(Hydroxymethyl)glutathione in the cytosol. S-(hydroxymethyl)glutathione synthase (EC 4.4.1.22), no gene assigned.

Genes: MCX7658548.1, MCX7658054.1, MCX7657884.1